Organism: Homo sapiens
Category: Metabolic

Summary
A triglyceride (TG, triacylglycerol, TAG, or triacylglyceride) is an ester derived from glycerol and three fatty acids. Triglycerides are the main constituents of body fat in humans and other animals, as well as vegetable fat. They are also present in the blood to enable the bidirectional transference of adipose fat and blood glucose from the liver, and are a major component of human skin oils. (Wikipedia) De novo biosynthesis of triglycerides is also known as the phosphatidic acid pathway, and it is mainly associated with the liver and adipose tissue. All membrane-localized enzymes are coloured dark green in the image. First, dihydroxyacetone phosphate (or glycerone phosphate) from glycolysis is used by the cytosolic enzyme glycerol-3-phosphate dehydrogenase [NAD(+)] to synthesize sn-glycerol 3-phosphate. Second, the mitochondrial outer membrane enzyme glycerol-3-phosphate acyltransferase esterifies an acyl-group to the sn-1 position of sn-glycerol 3-phosphate to form 1-acyl-sn-glycerol 3-phosphate (lysophosphatidic acid or LPA). The next three steps are localized to the endoplasmic reticulum membrane. The enzyme 1-acyl-sn-glycerol-3-phosphate acyltransferase converts LPA into phosphatidic acid (1,2-diacyl-sn-glycerol 3-phosphate) by esterifying an acyl-group to the sn-2 position of the glycerol backbone. Next, magnesium-dependent phosphatidate phosphatase catalyzes the conversion of phosphatidic acid into diacylglycerol. Last, the enzyme diacylglycerol O-acyltransferase synthesizes triacylglycerol from diacylglycerol and a fatty acyl-CoA.

Proteins
1-acyl-sn-glycerol-3-phosphate acyltransferase alpha (AGPAT1, Q99943); Diacylglycerol O-acyltransferase 1 (DGAT1, O75907); Glycerol-3-phosphate acyltransferase 1, mitochondrial (GPAM, Q9HCL2); Glycerol-3-phosphate dehydrogenase [NAD(+)], cytoplasmic (GPD1, P21695); Phosphatidate phosphatase LPIN1 (LPIN1, Q14693)

Metabolites
Coenzyme A; DG(18:1(9Z)/18:2(9Z,12Z)/0:0); Dihydroxyacetone phosphate; Glycerol 3-phosphate; Hydrogen Ion; LPA(18:1(9Z)/0:0); Linoleoyl-CoA; NAD; NADH; Oleoyl-CoA; Osbondoyl-CoA; PA(18:1(9Z)/18:2(9Z,12Z)); Phosphate; TG(18:1(9Z)/18:2(9Z,12Z)/22:5(4Z,7Z,10Z,13Z,16Z)); Water

Reactions and transport
1. NADH + Dihydroxyacetone phosphate + Hydrogen Ion => NAD + Glycerol 3-phosphate; enzyme: Glycerol-3-phosphate dehydrogenase [NAD(+)], cytoplasmic (GPD1)
2. Oleoyl-CoA + Glycerol 3-phosphate => Coenzyme A + LPA(18:1(9Z)/0:0); enzyme: Glycerol-3-phosphate acyltransferase 1, mitochondrial (GPAM)
3. Linoleoyl-CoA + LPA(18:1(9Z)/0:0) => Coenzyme A + PA(18:1(9Z)/18:2(9Z,12Z)); enzyme: 1-acyl-sn-glycerol-3-phosphate acyltransferase alpha (AGPAT1)
4. Water + PA(18:1(9Z)/18:2(9Z,12Z)) => DG(18:1(9Z)/18:2(9Z,12Z)/0:0) + Phosphate; enzyme: Phosphatidate phosphatase LPIN1 (LPIN1)
5. Osbondoyl-CoA + DG(18:1(9Z)/18:2(9Z,12Z)/0:0) => TG(18:1(9Z)/18:2(9Z,12Z)/22:5(4Z,7Z,10Z,13Z,16Z)) + Coenzyme A; enzyme: Diacylglycerol O-acyltransferase 1 (DGAT1)

Linked pathways
Glycolysis via Dihydroxyacetone phosphate

References
PMID 18238778, PMID 21873652, PMID 16214399, PMID 8944226, PMID 24549054, PMID 7772607, PMID 14702039, PMID 17974005

Pathway: De Novo Triacylglycerol Biosynthesis TG(18:1(9Z)/18:2(9Z,12Z)/22:5(4Z,7Z,10Z,13Z,16Z)) (SMP0022373, PW023248)